Metabolic pathways - Candidatus Saccharimonas aalborgensis (part 2 of 2)
KEGG pathway saal01100
Organism: Candidatus Saccharimonas aalborgensis (Prokaryotes > Bacteria > Bacteria incertae sedis > Saccharimonas)
Derived from the reference map by orthology, which does not show that the pathway is active here.

Further reactions
- GDP <=> GTP. GTP + Pyruvate <=> GDP + Phosphoenolpyruvate (R00430, EC 2.7.1.40). Catalysed by pyruvate kinase: pyk.
- GTP <=> 3',5'-Cyclic GMP. GTP <=> 3',5'-Cyclic GMP + Diphosphate (R00434, EC 4.6.1.1). Catalysed by adenylate cyclase, class 2: L336_0794, L336_0796.
- Xanthosine 5'-phosphate <=> Xanthosine. Xanthosine 5'-phosphate + H2O <=> Xanthosine + Orthophosphate (R02719, EC 3.1.3.5). Catalysed by 5'-nucleotidase: L336_0365.
- dGTP <=> dGMP. dGTP + H2O <=> dGMP + Diphosphate (R01855, EC 3.6.1.-). Catalysed by XTP/dITP diphosphohydrolase: L336_0202, L336_0625.
- Deoxyguanosine <=> dGMP. dGMP + H2O <=> Deoxyguanosine + Orthophosphate (R01968, EC 3.1.3.5). Catalysed by 5'-nucleotidase: L336_0365.
- Dihydrofolate <=> Folate. Dihydrofolate + NAD+ <=> Folate + NADH + H+ (R02235, EC 1.5.1.3). Catalysed by dihydrofolate reductase: L336_0949.
- Folate <=> Tetrahydrofolate. Tetrahydrofolate + 2 NAD+ <=> Folate + 2 NADH + 2 H+ (R00937, EC 1.5.1.3). Catalysed by dihydrofolate reductase: L336_0949.
- Tetrahydrofolate <=> 10-Formyltetrahydrofolate. L-Methionyl-tRNA + 10-Formyltetrahydrofolate <=> Tetrahydrofolate + N-Formylmethionyl-tRNA (R03940, EC 2.1.2.9). Catalysed by methionyl-tRNA formyltransferase: fmt (L336_0710).
- Tetrahydrofolate <=> 5,10-Methenyltetrahydrofolate. 5'-Phosphoribosylglycinamide + 5,10-Methenyltetrahydrofolate + H2O <=> 5'-Phosphoribosyl-N-formylglycinamide + Tetrahydrofolate (R04326, EC 2.1.2.2). Catalysed by phosphoribosylglycinamide formyltransferase 1: L336_0006.
- Folate <=> Tetrahydrofolate. Tetrahydrofolate + 2 NADP+ <=> Folate + 2 NADPH + 2 H+ (R00940, EC 1.5.1.3). Catalysed by dihydrofolate reductase: L336_0949.
- Dihydrofolate <=> Folate. Dihydrofolate + NADP+ <=> Folate + NADPH + H+ (R02236, EC 1.5.1.3). Catalysed by dihydrofolate reductase: L336_0949.
- Thiosulfate <=> Sulfite. Thiosulfate + Cyanide ion <=> Sulfite + Thiocyanate (R01931, EC 2.8.1.1). Catalysed by thiosulfate sulfurtransferase: L336_0728.
- Adenosine <=> Adenine. Adenosine + Orthophosphate <=> Adenine + alpha-D-Ribose 1-phosphate (R01561, EC 2.4.2.1). Catalysed by purine-nucleoside/S-methyl-5'-thioadenosine phosphorylase / adenosine deaminase: L336_0268.
- AMP <=> Adenine. AMP + Diphosphate <=> Adenine + 5-Phospho-alpha-D-ribose 1-diphosphate (R00190, EC 2.4.2.7). Catalysed by adenine phosphoribosyltransferase: L336_0459.
- ATP <=> 3',5'-Cyclic AMP. ATP <=> 3',5'-Cyclic AMP + Diphosphate (R00089, EC 4.6.1.1). Catalysed by adenylate cyclase, class 2: L336_0794, L336_0796.
- dATP <=> dADP. dATP + Pyruvate <=> dADP + Phosphoenolpyruvate (R01138, EC 2.7.1.40). Catalysed by pyruvate kinase: pyk.
- dADP <=> dAMP. ATP + dAMP <=> ADP + dADP (R01547, EC 2.7.4.3). Catalysed by adenylate kinase: L336_0354, adk.
- dAMP <=> Deoxyadenosine. dAMP + H2O <=> Deoxyadenosine + Orthophosphate (R02088, EC 3.1.3.5). Catalysed by 5'-nucleotidase: L336_0365.
- 1-(5'-Phosphoribosyl)-5-amino-4-imidazolecarboxamide <=> 5-Amino-4-imidazolecarboxyamide. 1-(5'-Phosphoribosyl)-5-amino-4-imidazolecarboxamide + Diphosphate <=> 5-Amino-4-imidazolecarboxyamide + 5-Phospho-alpha-D-ribose 1-diphosphate (R04378, EC 2.4.2.7). Catalysed by adenine phosphoribosyltransferase: L336_0459.
- Dimethylallyl diphosphate <=> tRNA containing 6-isopentenyladenosine. Dimethylallyl diphosphate + tRNA adenine <=> Diphosphate + tRNA containing 6-isopentenyladenosine (R01122, EC 2.5.1.75). Catalysed by tRNA dimethylallyltransferase: L336_0677.
- D-Fructose 1-phosphate <=> Glycerone phosphate. D-Fructose 1-phosphate <=> Glycerone phosphate + D-Glyceraldehyde (R02568, EC 4.1.2.13). Catalysed by fructose-bisphosphate aldolase, class II: fba.
- CMP <=> Cytidine. CMP + H2O <=> Cytidine + Orthophosphate (R00511, EC 3.1.3.5). Catalysed by 5'-nucleotidase: L336_0365.
- Cytidine <=> Uridine. Cytidine + H2O <=> Uridine + Ammonia (R01878, EC 3.5.4.5). Catalysed by cytidine deaminase: L336_0110.
- dCTP <=> dUTP. dCTP + H2O <=> dUTP + Ammonia (R02325, EC 3.5.4.13). Catalysed by dCTP deaminase: L336_0945.
- dUDP <=> dUMP. ATP + dUMP <=> ADP + dUDP (R02098, EC 2.7.4.9). Catalysed by dTMP kinase: tmk.
- dUMP <=> dCMP. dCMP + H2O <=> dUMP + Ammonia (R01663, EC 3.5.4.12). Catalysed by dCMP deaminase: L336_0031.
- L-Serine <=> 5,10-Methylenetetrahydromethanopterin. L-Serine + 5,6,7,8-Tetrahydromethanopterin <=> 5,10-Methylenetetrahydromethanopterin + Glycine + H2O (R09099, EC 2.1.2.1). Catalysed by glycine hydroxymethyltransferase: glyA.
- UMP <=> Uridine. UMP + H2O <=> Uridine + Orthophosphate (R00963, EC 3.1.3.5). Catalysed by 5'-nucleotidase: L336_0365.
- Thiamin diphosphate <=> Thiamin triphosphate. Thiamin diphosphate + ADP <=> Thiamin triphosphate + AMP (R11319, EC 2.7.4.3). Catalysed by adenylate kinase: L336_0354, adk.
- Links Ubiquinol and Ubiquinone. 2 Ubiquinol + Oxygen + 4 H+ <=> 2 Ubiquinone + 2 H2O + 4 H+ (R11325, EC 7.1.1.7). Catalysed by cytochrome bd ubiquinol oxidase subunit I: L336_0102.
- meso-2,6-Diaminoheptanedioate <=> UDP-N-acetylmuramoyl-L-alanyl-gamma-D-glutamyl-meso-2,6-diaminopimelate. ATP + UDP-N-acetylmuramoyl-L-alanyl-D-glutamate + meso-2,6-Diaminoheptanedioate <=> ADP + Orthophosphate + UDP-N-acetylmuramoyl-L-alanyl-gamma-D-glutamyl-meso-2,6-diaminopimelate (R02788, EC 6.3.2.13). Catalysed by UDP-N-acetylmuramoyl-L-alanyl-D-glutamate--2,6-diaminopimelate ligase: murE (L336_0557).
- UDP-N-acetylmuramoyl-L-alanyl-gamma-D-glutamyl-meso-2,6-diaminopimelate <=> UDP-N-acetylmuramoyl-L-alanyl-D-glutamyl-6-carboxy-L-lysyl-D-alanyl-D-alanine. ATP + UDP-N-acetylmuramoyl-L-alanyl-gamma-D-glutamyl-meso-2,6-diaminopimelate + D-Alanyl-D-alanine <=> ADP + Orthophosphate + UDP-N-acetylmuramoyl-L-alanyl-D-glutamyl-6-carboxy-L-lysyl-D-alanyl-D-alanine (R04617, EC 6.3.2.10). Catalysed by UDP-N-acetylmuramoyl-tripeptide--D-alanyl-D-alanine ligase: L336_0147, L336_0180.
- UDP-N-acetylmuramoyl-L-alanyl-D-glutamyl-6-carboxy-L-lysyl-D-alanyl-D-alanine <=> Undecaprenyl-diphospho-N-acetylmuramoyl-L-alanyl-D-glutamyl-meso-2,6-diaminopimeloyl-D-alanyl-D-alanine. UDP-N-acetylmuramoyl-L-alanyl-D-glutamyl-6-carboxy-L-lysyl-D-alanyl-D-alanine + di-trans,poly-cis-Undecaprenyl phosphate <=> UMP + Undecaprenyl-diphospho-N-acetylmuramoyl-L-alanyl-D-glutamyl-meso-2,6-diaminopimeloyl-D-alanyl-D-alanine (R05630, EC 2.7.8.13). Catalysed by phospho-N-acetylmuramoyl-pentapeptide-transferase: mraY (L336_0812).
- Undecaprenyl-diphospho-N-acetylmuramoyl-L-alanyl-D-glutamyl-meso-2,6-diaminopimeloyl-D-alanyl-D-alanine <=> Undecaprenyl-diphospho-N-acetylmuramoyl-(N-acetylglucosamine)-L-alanyl-D-glutamyl-meso-2,6-diaminopimeloyl-D-alanyl-D-alanine. Undecaprenyl-diphospho-N-acetylmuramoyl-L-alanyl-D-glutamyl-meso-2,6-diaminopimeloyl-D-alanyl-D-alanine + UDP-N-acetyl-alpha-D-glucosamine <=> Undecaprenyl-diphospho-N-acetylmuramoyl-(N-acetylglucosamine)-L-alanyl-D-glutamyl-meso-2,6-diaminopimeloyl-D-alanyl-D-alanine + UDP (R05032, EC 2.4.1.227). Catalysed by UDP-N-acetylglucosamine--N-acetylmuramyl-(pentapeptide) pyrophosphoryl-undecaprenol N-acetylglucosamine transferase: murG (L336_0814).
- Sucrose <=> D-Glucose + D-Fructose. Sucrose + H2O <=> D-Fructose + D-Glucose (R00801, EC 3.2.1.20). Catalysed by alpha-glucosidase: L336_0186.
- alpha,alpha-Trehalose <=> D-Glucose. alpha,alpha-Trehalose + H2O <=> 2 D-Glucose (R00010, EC 3.2.1.28). Catalysed by alpha,alpha-trehalase: L336_0187.
- Cellobiose <=> D-Glucose. Cellobiose + H2O <=> 2 D-Glucose (R00306, EC 3.2.1.21). Catalysed by beta-glucosidase: L336_0805.
- Cellodextrin <=> Cellobiose. Cellodextrin + (n-2) H2O <=> (n-2) D-Glucose + Cellobiose (R02887, EC 3.2.1.21). Catalysed by beta-glucosidase: L336_0805.
- 1,3-beta-D-Glucan <=> D-Glucose. 1,3-beta-D-Glucan + H2O <=> D-Glucose + 1,3-beta-D-Glucan (R00308, EC 3.2.1.58). Catalysed by glucan 1,3-beta-glucosidase: L336_0277.
- beta-D-Glucoside <=> D-Glucose. beta-D-Glucoside + H2O <=> D-Glucose + ROH (R03527, EC 3.2.1.21). Catalysed by beta-glucosidase: L336_0805.
- Formylanthranilate <=> Anthranilate. Formylanthranilate + H2O <=> Formate + Anthranilate (R00988, EC 3.5.1.9). Catalysed by arylformamidase: L336_0460.
- Nicotinate D-ribonucleotide <=> Nicotinate. Nicotinate D-ribonucleotide + Diphosphate + ADP + Orthophosphate <=> Nicotinate + 5-Phospho-alpha-D-ribose 1-diphosphate + ATP + H2O + H+ (R01724, EC 6.3.4.21). Catalysed by nicotinate phosphoribosyltransferase: L336_0200.
- Nicotinate <=> Nicotinamide. Nicotinamide + H2O <=> Nicotinate + Ammonia (R01268, EC 3.5.1.19). Catalysed by nicotinamidase/pyrazinamidase: L336_0199.
- Nicotinate D-ribonucleotide <=> Nicotinate D-ribonucleoside. Nicotinate D-ribonucleotide + H2O <=> Nicotinate D-ribonucleoside + Orthophosphate (R03346, EC 3.1.3.5). Catalysed by 5'-nucleotidase: L336_0365.
- dGDP <=> dGTP. dGTP + Pyruvate <=> dGDP + Phosphoenolpyruvate (R01858, EC 2.7.1.40). Catalysed by pyruvate kinase: pyk.
- dGDP <=> dGMP. ATP + dGMP <=> ADP + dGDP (R02090, EC 2.7.4.8). Catalysed by guanylate kinase: gmk.
- L-Citrulline <=> L-Arginine. L-Arginine + H2O <=> L-Citrulline + Ammonia (R00552, EC 3.5.3.6). Catalysed by arginine deiminase: arcA (L336_0586).
- Thymidine <=> dTMP. ATP + Thymidine <=> ADP + dTMP (R01567, EC 2.7.1.21). Catalysed by thymidine kinase: tdk (L336_0937).
- Thymidine <=> dTMP. dTMP + H2O <=> Thymidine + Orthophosphate (R01569, EC 3.1.3.5). Catalysed by 5'-nucleotidase: L336_0365.
- Starch <=> Dextrin. Starch <=> Dextrin + Maltose (R02112, EC 3.2.1.1). Catalysed by alpha-amylase: L336_0976.
- Maltodextrin <=> Maltose. Maltodextrin + H2O <=> Maltose (R11262, EC 3.2.1.1). Catalysed by alpha-amylase: L336_0976.
- Maltose <=> D-Glucose. Maltose + H2O <=> 2 D-Glucose (R00028, EC 3.2.1.20). Catalysed by alpha-glucosidase: L336_0186.
- Tetrahydrobiopterin <=> 7,8-Dihydrobiopterin. Tetrahydrobiopterin + NADP+ <=> 7,8-Dihydrobiopterin + NADPH + H+ (R11765, EC 1.5.1.3). Catalysed by dihydrofolate reductase: L336_0949.
- Naringenin <=> Naringenin 7-O-beta-D-glucoside. Naringenin 7-O-beta-D-glucoside + H2O <=> Naringenin + beta-D-Glucose (R13081, EC 3.2.1.21). Catalysed by beta-glucosidase: L336_0805.
- (S)-4-Hydroxymandelonitrile <=> Dhurrin. Dhurrin + H2O <=> (S)-4-Hydroxymandelonitrile + beta-D-Glucose (R10035, EC 3.2.1.21). Catalysed by beta-glucosidase: L336_0805.
- Propanoate <=> Propanoyl phosphate. ATP + Propanoate <=> ADP + Propanoyl phosphate (R01353, EC 2.7.2.1). Catalysed by acetate kinase: ackA.
- 5-Hydroxy-N-formylkynurenine <=> 5-Hydroxykynurenine. 5-Hydroxy-N-formylkynurenine + H2O <=> 5-Hydroxykynurenine + Formate (R04911, EC 3.5.1.9). Catalysed by arylformamidase: L336_0460.
- sn-Glycerol 3-phosphate <=> Glycerone phosphate. sn-Glycerol 3-phosphate + NAD+ <=> Glycerone phosphate + NADH + H+ (R00842, EC 1.1.1.94). Catalysed by glycerol-3-phosphate dehydrogenase (NAD(P)+): gpsA (L336_0790).
- sn-Glycerol 3-phosphate <=> Glycerone phosphate. sn-Glycerol 3-phosphate + NADP+ <=> Glycerone phosphate + NADPH + H+ (R00844, EC 1.1.1.94). Catalysed by glycerol-3-phosphate dehydrogenase (NAD(P)+): gpsA.
- CDP-diacylglycerol <=> Phosphatidylglycerophosphate. CDP-diacylglycerol + sn-Glycerol 3-phosphate <=> CMP + Phosphatidylglycerophosphate (R01801, EC 2.7.8.5). Catalysed by CDP-diacylglycerol---glycerol-3-phosphate 3-phosphatidyltransferase: L336_0037.
- Cardiolipin <=> Phosphatidylglycerol. 2 Phosphatidylglycerol <=> Cardiolipin + Glycerol (R07390, EC 2.7.8.-). Catalysed by cardiolipin synthase A/B: L336_0096.
- D-Glucose 6-phosphate <=> D-Fructose 6-phosphate (R00771, EC 5.3.1.9). Catalysed by glucose/mannose-6-phosphate isomerase: pgi.
- Cys-Gly <=> Glycine + L-Cysteine. Cys-Gly + H2O <=> L-Cysteine + Glycine (R00899, EC 3.4.11.2). Catalysed by aminopeptidase N: L336_0058.
- R-S-Cysteinylglycine <=> S-Substituted L-cysteine. R-S-Cysteinylglycine + H2O <=> S-Substituted L-cysteine + Glycine (R04951, EC 3.4.11.2). Catalysed by aminopeptidase N: L336_0058.
- Glutathione disulfide <=> Glutathione. Hydrogen peroxide + 2 Glutathione <=> Glutathione disulfide + 2 H2O (R00274, EC 1.11.1.9). Catalysed by glutathione peroxidase: L336_0439.
- ITP <=> IMP. ITP + H2O <=> IMP + Diphosphate (R00720, EC 3.6.1.66). Catalysed by XTP/dITP diphosphohydrolase: L336_0202, L336_0625.
- ITP <=> IDP. ATP + IDP <=> ADP + ITP (R00722, EC 2.7.4.6). Catalysed by nucleoside-diphosphate kinase: L336_0668.
- Deoxycytidine <=> dCMP. dCMP + H2O <=> Deoxycytidine + Orthophosphate (R01664, EC 3.1.3.5). Catalysed by 5'-nucleotidase: L336_0365.
- Nicotinamide-beta-riboside <=> Nicotinamide D-ribonucleotide. Nicotinamide D-ribonucleotide + H2O <=> Nicotinamide-beta-riboside + Orthophosphate (R02323, EC 3.1.3.5). Catalysed by 5'-nucleotidase: L336_0365.
- Nicotinamide D-ribonucleotide <=> NAD+. ATP + Nicotinamide D-ribonucleotide <=> Diphosphate + NAD+ (R00137, EC 2.7.7.1). Catalysed by HTH-type transcriptional regulator, transcriptional repressor of NAD biosynthesis genes: L336_0198.
- Nicotinamide-beta-riboside <=> Nicotinamide D-ribonucleotide. ATP + Nicotinamide-beta-riboside <=> ADP + Nicotinamide D-ribonucleotide (R02324, EC 2.7.1.22). Catalysed by HTH-type transcriptional regulator, transcriptional repressor of NAD biosynthesis genes: L336_0198.
- Deoxycytidine <=> Deoxyuridine. Deoxycytidine + H2O <=> Deoxyuridine + Ammonia (R02485, EC 3.5.4.5). Catalysed by cytidine deaminase: L336_0110.
- Deoxyuridine <=> dUMP. ATP + Deoxyuridine <=> ADP + dUMP (R02099, EC 2.7.1.21). Catalysed by thymidine kinase: tdk.
- Deoxyuridine <=> dUMP. dUMP + H2O <=> Deoxyuridine + Orthophosphate (R02102, EC 3.1.3.5). Catalysed by 5'-nucleotidase: L336_0365.
- beta-D-Fructose 6-phosphate <=> alpha-D-Glucose 6-phosphate. alpha-D-Glucose 6-phosphate <=> beta-D-Fructose 6-phosphate (R02740, EC 5.3.1.9). Catalysed by glucose/mannose-6-phosphate isomerase: pgi.
- UDP-N-acetylmuramoyl-L-alanine <=> UDP-N-acetylmuramoyl-L-alanyl-D-glutamate. ATP + UDP-N-acetylmuramoyl-L-alanine + D-Glutamate <=> ADP + Orthophosphate + UDP-N-acetylmuramoyl-L-alanyl-D-glutamate (R02783, EC 6.3.2.9). Catalysed by UDP-N-acetylmuramoylalanine--D-glutamate ligase: L336_0766.
- UDP-N-acetylmuramoyl-L-alanyl-gamma-D-glutamyl-L-lysine <=> UDPMurNAc(oyl-L-Ala-D-gamma-Glu-L-Lys-D-Ala-D-Ala). ATP + UDP-N-acetylmuramoyl-L-alanyl-gamma-D-glutamyl-L-lysine + D-Alanyl-D-alanine <=> ADP + Orthophosphate + UDPMurNAc(oyl-L-Ala-D-gamma-Glu-L-Lys-D-Ala-D-Ala) (R04573, EC 6.3.2.10). Catalysed by UDP-N-acetylmuramoyl-tripeptide--D-alanyl-D-alanine ligase: L336_0147, L336_0180.
- UDPMurNAc(oyl-L-Ala-D-gamma-Glu-L-Lys-D-Ala-D-Ala) <=> MurAc(oyl-L-Ala-D-gamma-Glu-L-Lys-D-Ala-D-Ala)-diphospho-undecaprenol. UDPMurNAc(oyl-L-Ala-D-gamma-Glu-L-Lys-D-Ala-D-Ala) + di-trans,poly-cis-Undecaprenyl phosphate <=> UMP + MurAc(oyl-L-Ala-D-gamma-Glu-L-Lys-D-Ala-D-Ala)-diphospho-undecaprenol (R05629, EC 2.7.8.13). Catalysed by phospho-N-acetylmuramoyl-pentapeptide-transferase: mraY.
- MurAc(oyl-L-Ala-D-gamma-Glu-L-Lys-D-Ala-D-Ala)-diphospho-undecaprenol <=> Undecaprenyl-diphospho-N-acetylmuramoyl-(N-acetylglucosamine)-L-alanyl-gamma-D-glutamyl-L-lysyl-D-alanyl-D-alanine. MurAc(oyl-L-Ala-D-gamma-Glu-L-Lys-D-Ala-D-Ala)-diphospho-undecaprenol + UDP-N-acetyl-alpha-D-glucosamine <=> Undecaprenyl-diphospho-N-acetylmuramoyl-(N-acetylglucosamine)-L-alanyl-gamma-D-glutamyl-L-lysyl-D-alanyl-D-alanine + UDP (R05662, EC 2.4.1.227). Catalysed by UDP-N-acetylglucosamine--N-acetylmuramyl-(pentapeptide) pyrophosphoryl-undecaprenol N-acetylglucosamine transferase: murG.
- Undecaprenyl-diphospho-N-acetylmuramoyl-(N-acetylglucosamine)-L-alanyl-gamma-D-glutamyl-L-lysyl-D-alanyl-D-alanine <=> Undecaprenyl-diphospho-N-acetylmuramoyl-(N-acetylglucosamine)-L-alanyl-D-isoglutaminyl-L-lysyl-D-alanyl-D-alanine. ATP + Undecaprenyl-diphospho-N-acetylmuramoyl-(N-acetylglucosamine)-L-alanyl-gamma-D-glutamyl-L-lysyl-D-alanyl-D-alanine + Ammonia <=> ADP + Orthophosphate + Undecaprenyl-diphospho-N-acetylmuramoyl-(N-acetylglucosamine)-L-alanyl-D-isoglutaminyl-L-lysyl-D-alanyl-D-alanine (R05030, EC 6.3.5.13). Catalysed by lipid II isoglutaminyl synthase (glutamine-hydrolysing): L336_0314; lipid II isoglutaminyl synthase (glutamine-hydrolysing): L336_0313.
- XTP <=> Xanthosine 5'-phosphate. XTP + H2O <=> Xanthosine 5'-phosphate + Diphosphate (R02720, EC 3.6.1.66). Catalysed by XTP/dITP diphosphohydrolase: L336_0202, L336_0625.
- N-Formyl-L-aspartate <=> L-Aspartate. N-Formyl-L-aspartate + H2O <=> Formate + L-Aspartate (R00526, EC 3.5.1.15). Catalysed by aspartoacylase: L336_0989.
- UDP-N-acetylmuramoyl-L-alanine <=> UDP-N-acetylmuramate. ATP + UDP-N-acetylmuramate + L-Alanine <=> ADP + Orthophosphate + UDP-N-acetylmuramoyl-L-alanine (R03193, EC 6.3.2.8). Catalysed by UDP-N-acetylmuramate--alanine ligase: murC (L336_0384).
- D-Allose 6-phosphate <=> D-Allulose 6-phosphate (R09030, EC 5.3.1.6). Catalysed by ribose 5-phosphate isomerase B: rpiB.
- Glutaminyl-tRNA <=> L-Glutamyl-tRNA(Gln). Glutaminyl-tRNA + L-Glutamate + Orthophosphate + ADP <=> L-Glutamyl-tRNA(Gln) + L-Glutamine + ATP + H2O (R03905, EC 6.3.5.7). Catalysed by aspartyl-tRNA(Asn)/glutamyl-tRNA(Gln) amidotransferase subunit A: gatA (L336_0075); aspartyl-tRNA(Asn)/glutamyl-tRNA(Gln) amidotransferase subunit B: gatB (L336_0073); aspartyl-tRNA(Asn)/glutamyl-tRNA(Gln) amidotransferase subunit C: L336_0076.
- L-Glutamyl-tRNA(Gln) <=> L-Glutamate. ATP + L-Glutamate + tRNA(Gln) <=> AMP + Diphosphate + L-Glutamyl-tRNA(Gln) (R03651, EC 6.1.1.24). Catalysed by nondiscriminating glutamyl-tRNA synthetase: gltX.
- L-Selenomethionine <=> Selenomethionyl-tRNA(Met). ATP + L-Selenomethionine + tRNA(Met) <=> AMP + Diphosphate + Selenomethionyl-tRNA(Met) (R04773, EC 6.1.1.10). Catalysed by methionyl-tRNA synthetase: metG (L336_0266).
- Linamarin <=> Acetone cyanohydrin. Linamarin + H2O <=> Acetone cyanohydrin + beta-D-Glucose (R10040, EC 3.2.1.21). Catalysed by beta-glucosidase: L336_0805.
- gamma-L-Glutamyl-L-2-aminobutyrate <=> Ophthalmate. ATP + gamma-L-Glutamyl-L-2-aminobutyrate + Glycine <=> ADP + Orthophosphate + Ophthalmate (R10994, EC 6.3.2.3). Catalysed by glutathione synthase: L336_0346.
- Daidzin <=> Daidzein. Daidzin + H2O <=> Daidzein + beta-D-Glucose (R13051, EC 3.2.1.21). Catalysed by beta-glucosidase: L336_0805.

Other genes on the map
- atpB (L336_0892): F-type H+-transporting ATPase subunit a [K02108]
- atpF (L336_0894): F-type H+-transporting ATPase subunit b [K02109]
- atpE (L336_0893): F-type H+-transporting ATPase subunit c [K02110]
- atpA (L336_0416): ATP synthase subunit alpha [K02111; EC 7.1.2.2, 7.2.2.1]
- atpA (L336_0896): ATP synthase subunit alpha [K02111; EC 7.1.2.2, 7.2.2.1]
- atpD (L336_0418): ATP synthase subunit beta [K02112; EC 7.1.2.2, 7.2.2.1]
- atpD (L336_0900): ATP synthase subunit beta [K02112; EC 7.1.2.2, 7.2.2.1]
- atpH (L336_0895): F-type H+-transporting ATPase subunit delta [K02113]
- atpC (L336_0419): F-type H+-transporting ATPase subunit epsilon [K02114]
- atpC (L336_0901): F-type H+-transporting ATPase subunit epsilon [K02114]
- atpG (L336_0417): F-type H+-transporting ATPase subunit gamma [K02115]
- atpG (L336_0898): F-type H+-transporting ATPase subunit gamma [K02115]
- L336_0101: putative NADH:ubiquinone reductase (H(+)-translocating) [K03885; EC 1.6.5.9]
- L336_0871: conserved protein of unknown function [K07260; EC 3.4.17.14]
- L336_0959: putative Serine-type D-Ala-D-Ala carboxypeptidase [K07260; EC 3.4.17.14]
- L336_0726: thiosulfate dehydrogenase (quinone) large subunit [K16937; EC 1.8.5.2]

Modules complete in this genome
- Pyrimidine ribonucleotide biosynthesis, UMP => UDP/UTP,CDP/CTP (M00052)
- Deoxyribonucleotide biosynthesis, ADP/GDP/CDP/UDP => dATP/dGTP/dCTP/dUTP (M00053)
- F-type ATPase, prokaryotes and chloroplasts (M00157)
- Pyrimidine deoxyribonucleotide biosynthesis, UDP => dTTP (M00938)
